Fatty acid synthesis in Loktanella vestfoldensis SMR4r
Subsystem of EMBL GEMs Loktanella vestfoldensis SMR4r, a genome-scale metabolic model of Loktanella vestfoldensis SMR4r. It holds 4 reactions and 2 genes.
The model file names no subsystems; reactions are grouped by the subsystem or pathway that their identifiers have in BiGG, VMH, KEGG or MetaCyc, so a group may be only a fragment of its pathway.

1. Fatty acid biosynthesis (n-C20:0)
   3 H+ + Malonyl-[acyl-carrier protein] + 2 Nicotinamide adenine dinucleotide phosphate - reduced + Octadecanoyl-ACP (n-C18:0ACP) -> Acyl carrier protein + CO2 + H2O + 2 Nicotinamide adenine dinucleotide phosphate + Eicosanoyl-ACP (n-C20:0)  (cytosol)

2. B-ketoacyl synthetase (octadecanoate), EC 2.3.1.41
   Acetyl-CoA + 23 H+ + 8 Malonyl-CoA + 16 Nicotinamide adenine dinucleotide phosphate - reduced -> 8 CO2 + 9 Coenzyme A + 7 H2O + 16 Nicotinamide adenine dinucleotide phosphate + Octadecanoate (n-C18:0)  (cytosol)
   Genes: WP_087206931.1 and WP_087207356.1

3. B-ketoacyl synthetase (n-C18:1)
   Acetyl-CoA + 22 H+ + 8 Malonyl-CoA + 15 Nicotinamide adenine dinucleotide phosphate - reduced -> 8 CO2 + 9 Coenzyme A + 7 H2O + 15 Nicotinamide adenine dinucleotide phosphate + Octadecenoate (n-C18:1)  (cytosol)
   Genes: WP_087206931.1 and WP_087207356.1

4. B-ketoacyl synthetase (n-C16:1)
   Acetyl-CoA + 19 H+ + 7 Malonyl-CoA + 13 Nicotinamide adenine dinucleotide phosphate - reduced -> 7 CO2 + 8 Coenzyme A + 6 H2O + Hexadecenoate (n-C16:1) + 13 Nicotinamide adenine dinucleotide phosphate  (cytosol)
   Genes: WP_087206931.1 and WP_087207356.1

Genes: WP_087206931.1, WP_087207356.1